A KEGG organism pathway
Organism: Lactobacillus helveticus H10 (Prokaryotes > Bacteria > Bacilli > Lactobacillus)
Derived from the reference map by orthology, which does not show that the pathway is active here.

## Reaction sequence 1
1. beta-D-Glucose 6-phosphate => D-Glucono-1,5-lactone 6-phosphate. beta-D-Glucose 6-phosphate + NADP+ <=> D-Glucono-1,5-lactone 6-phosphate + NADPH + H+ (R02736, EC 1.1.1.363, 1.1.1.49). Catalysed by glucose-6-phosphate 1-dehydrogenase: LBHH_0393. Alternatively: beta-D-Glucose 6-phosphate + NAD+ <=> D-Glucono-1,5-lactone 6-phosphate + NADH + H+ (R10907, EC 1.1.1.363). Catalysed by glucose-6-phosphate 1-dehydrogenase: LBHH_0393.
2. D-Glucono-1,5-lactone 6-phosphate => 6-Phospho-D-gluconate. D-Glucono-1,5-lactone 6-phosphate + H2O <=> 6-Phospho-D-gluconate (R02035, EC 3.1.1.31). Catalysed by 6-phosphogluconolactonase: LBHH_1459.
3. 6-Phospho-D-gluconate => D-Ribulose 5-phosphate. 6-Phospho-D-gluconate + NADP+ <=> D-Ribulose 5-phosphate + CO2 + NADPH + H+ (R01528, EC 1.1.1.44). Catalysed by 6-phosphogluconate dehydrogenase: LBHH_2029. Alternatively: 6-Phospho-D-gluconate + NAD+ <=> D-Ribulose 5-phosphate + CO2 + NADH + H+ (R10221, EC 1.1.1.343). Catalysed by 6-phosphogluconate dehydrogenase: LBHH_2029.

## Reaction sequence 2 (genes listed for only part of it)
1. beta-D-Glucose 6-phosphate => D-Glucono-1,5-lactone 6-phosphate. Reaction R02736 (LBHH_0393), as in step 1 of reaction sequence 1. Alternatively: Reaction R10907 (LBHH_0393), as in step 1 of reaction sequence 1.
2. D-Glucono-1,5-lactone 6-phosphate => 6-Phospho-D-gluconate. Reaction R02035 (LBHH_1459), as in step 2 of reaction sequence 1.
3. 6-Phospho-D-gluconate => D-Ribulose 5-phosphate. Reaction R01528 (LBHH_2029), as in step 3 of reaction sequence 1. Alternatively: Reaction R10221 (LBHH_2029), as in step 3 of reaction sequence 1.
4. D-Ribulose 5-phosphate <=> D-Xylulose 5-phosphate (R01529, EC 5.1.3.1). Catalysed by ribulose-phosphate 3-epimerase: LBHH_0765.
5. From the product of step 3: D-Ribulose 5-phosphate <=> D-Ribose 5-phosphate. D-Ribose 5-phosphate <=> D-Ribulose 5-phosphate (R01056, EC 5.3.1.6). Catalysed by ribose 5-phosphate isomerase A: LBHH_1530.
6. D-Ribose 5-phosphate + D-Xylulose 5-phosphate <=> Sedoheptulose 7-phosphate + D-Glyceraldehyde 3-phosphate. Reaction R01641. No gene is listed for this step.
7. Sedoheptulose 7-phosphate + D-Glyceraldehyde 3-phosphate <=> D-Erythrose 4-phosphate + D-Fructose 6-phosphate. Reaction R08575. No gene is listed for this step.
8. D-Erythrose 4-phosphate + D-Xylulose 5-phosphate <=> D-Fructose 6-phosphate + D-Glyceraldehyde 3-phosphate. Reaction R01067. No gene is listed for this step.
9. D-Fructose 6-phosphate <=> alpha-D-Glucose 6-phosphate. alpha-D-Glucose 6-phosphate <=> D-Fructose 6-phosphate (R13199, EC 5.3.1.9). Catalysed by glucose-6-phosphate isomerase: pgi (LBHH_1369).
10. alpha-D-Glucose 6-phosphate <=> beta-D-Glucose 6-phosphate (R02739, EC 5.3.1.9). Catalysed by glucose-6-phosphate isomerase: pgi.

## Reaction sequence 3 (genes listed for only part of it)
1. D-Ribulose 5-phosphate + Formaldehyde <=> D-arabino-Hex-3-ulose 6-phosphate. Reaction R05338. No gene is listed for this step.
2. D-arabino-Hex-3-ulose 6-phosphate <=> D-Fructose 6-phosphate. Reaction R05339. No gene is listed for this step.
3. D-Fructose 6-phosphate => D-Fructose 1,6-bisphosphate. ATP + D-Fructose 6-phosphate <=> ADP + D-Fructose 1,6-bisphosphate (R00756, EC 2.7.1.11). Catalysed by 6-phosphofructokinase 1: LBHH_1153.
4. D-Fructose 1,6-bisphosphate <=> D-Glyceraldehyde 3-phosphate. D-Fructose 1,6-bisphosphate <=> Glycerone phosphate + D-Glyceraldehyde 3-phosphate (R01068, EC 4.1.2.13). Catalysed by fructose-bisphosphate aldolase, class II: LBHH_0480.

## Further reactions
D-Ribose 5-phosphate <=> 5-Phospho-alpha-D-ribose 1-diphosphate. ATP + D-Ribose 5-phosphate <=> AMP + 5-Phospho-alpha-D-ribose 1-diphosphate (R01049, EC 2.7.6.1). Catalysed by ribose-phosphate pyrophosphokinase: LBHH_0221, LBHH_0140.
D-Xylulose 5-phosphate => D-Glyceraldehyde 3-phosphate. D-Xylulose 5-phosphate + Orthophosphate <=> Acetyl phosphate + D-Glyceraldehyde 3-phosphate + H2O (R01621, EC 4.1.2.9). Catalysed by xylulose-5-phosphate/fructose-6-phosphate phosphoketolase: LBHH_1514.
alpha-D-Glucose 6-phosphate <=> beta-D-Fructose 6-phosphate (R02740, EC 5.3.1.9). Catalysed by glucose-6-phosphate isomerase: pgi.
D-Gluconic acid => 6-Phospho-D-gluconate. ATP + D-Gluconic acid <=> ADP + 6-Phospho-D-gluconate (R01737, EC 2.7.1.12). Catalysed by gluconokinase: LBHH_0336.
D-Ribose <=> D-Ribose 5-phosphate. ATP + D-Ribose <=> ADP + D-Ribose 5-phosphate (R01051, EC 2.7.1.15). Catalysed by ribokinase: LBHH_1531.
alpha-D-Ribose 1-phosphate <=> D-Ribose 5-phosphate (R01057, EC 5.4.2.2). Catalysed by phosphoglucomutase: LBHH_1433.
2-Deoxy-D-ribose 5-phosphate <=> D-Glyceraldehyde 3-phosphate. 2-Deoxy-D-ribose 5-phosphate <=> D-Glyceraldehyde 3-phosphate + Acetaldehyde (R01066, EC 4.1.2.4). Catalysed by deoxyribose-phosphate aldolase: LBHH_0368.
Deoxyribose <=> 2-Deoxy-D-ribose 5-phosphate. 2-Deoxy-D-ribose 5-phosphate + ADP <=> Deoxyribose + ATP (R02750, EC 2.7.1.15). Catalysed by ribokinase: LBHH_1531.

## Compounds on the reference map, across all species
Pyruvate; D-Glucose; D-Fructose 6-phosphate; D-Ribose 5-phosphate; D-Glyceraldehyde 3-phosphate; 5-Phospho-alpha-D-ribose 1-diphosphate; D-Ribose; 3-Phospho-D-glycerate; D-Glucono-1,5-lactone; D-Ribulose 5-phosphate; 2-Dehydro-3-deoxy-D-gluconate; beta-D-Glucose; D-Xylulose 5-phosphate; D-Gluconic acid; D-Glycerate; D-Erythrose 4-phosphate; 6-Phospho-D-gluconate; D-Fructose 1,6-bisphosphate; D-Glyceraldehyde; alpha-D-Ribose 1-phosphate; 2-Phospho-D-glycerate; alpha-D-Glucose 6-phosphate; 2-Deoxy-D-ribose 1-phosphate; 2-Deoxy-D-ribose 5-phosphate; D-Ribose 1,5-bisphosphate; beta-D-Glucose 6-phosphate; D-Ribulose 1,5-bisphosphate; 6-Phospho-2-dehydro-D-gluconate; D-Glucono-1,5-lactone 6-phosphate; Deoxyribose; Sedoheptulose; 2-Amino-2-deoxy-D-gluconate; 2-Dehydro-3-deoxy-6-phospho-D-gluconate; Sedoheptulose 7-phosphate; D-arabino-Hex-3-ulose 6-phosphate; 2-Keto-D-gluconic acid; D-Glucosaminate-6-phosphate

This pathway is Pentose phosphate pathway - Lactobacillus helveticus H10.
KEGG pathway lhl00030
Class: Metabolism > Carbohydrate metabolism

The pentose phosphate pathway is a process of glucose turnover that produces NADPH as reducing equivalents and pentoses as essential parts of nucleotides. There are two different phases in the pathway. One is irreversible oxidative phase in which glucose-6P is converted to ribulose-5P by oxidative decarboxylation, and NADPH is generated. The other is reversible non-oxidative phase in which phosphorylated sugars are interconverted to generate xylulose-5P, ribulose-5P, and ribose-5P. Phosphoribosyl pyrophosphate (PRPP) formed from ribose-5P is an activated compound used in the biosynthesis of histidine and purine/pyrimidine nucleotides. This pathway map also shows the Entner-Doudoroff pathway where 6-P-gluconate is dehydrated and then cleaved into pyruvate and glyceraldehyde-3P.

## Modules complete in this genome
PRPP biosynthesis, ribose-5P => PRPP (M00005)
Pentose phosphate pathway, oxidative phase, glucose-6P => ribulose-5P (M00006)

## Related pathways
Glycolysis / Gluconeogenesis; Pentose and glucuronate interconversions; Galactose metabolism; Purine metabolism; Pyrimidine metabolism; Glyoxylate and dicarboxylate metabolism; Vitamin B6 metabolism
